Lactobacillus delbrueckii subsp. bulgaricus ATCC 11842 (Tjmoutinho/Lactobacillus): Peptidoglycan biosynthesis
Organism: Lactobacillus delbrueckii subsp. bulgaricus ATCC 11842 = JCM 1002
7 reactions and 5 genes.
The model file names no subsystems; reactions are grouped by the subsystem or pathway that their identifiers have in BiGG, VMH, KEGG or MetaCyc, so a group may be only a fragment of its pathway.

1. UDP-N-acetylmuramoyl-L-alanyl-D-glutamate:L-lysine gamma-ligase (ADP-forming), EC 6.3.2.7
   ATP + L-Lysine + UDP-N-acetylmuramoyl-L-alanyl-D-glutamate <=> ADP + Phosphate + H+ + UDP-N-acetylmuramoyl-L-alanyl-D-glutamyl-L-lysine  (cytosol)
   Genes: 390333_._7_._peg_._1332

2. Undecaprenyl-diphosphate phosphohydrolase, EC 3.6.1.27
   H2O + Bactoprenyl diphosphate => Phosphate + 2 H+ + Undecaprenylphosphate  (cytosol)
   Genes: 390333_._7_._peg_._537

3. UDPMurAc(oyl-L-Ala-D-gamma-Glu-L-Lys-D-Ala-D-Ala):undecaprenyl-phosphate phospho-N-acetylmuramoyl-pentapeptide-transferase, EC 2.7.8.13
   Undecaprenylphosphate + UDPMurAc(oyl-L-Ala-D-gamma-Glu-L-Lys-D-Ala-D-Ala) <=> UMP + MurAc(oyl-L-Ala-D-gamma-Glu-L-Lys-D-Ala-D-Ala)-diphospho- undecaprenol  (cytosol)
   Genes: 390333_._7_._peg_._686

4. UDP-N-acetylmuramoyl-L-alanyl-gamma-D-glutamyl-meso-2,6-diaminopimeloyl-D-alanyl-D-alanine:undecaprenyl-phosphate phospho-N-acetylmuramoyl-pentapeptide-transferase, EC 2.7.8.13
   Undecaprenylphosphate + UDP-N-acetylmuramoyl-L-alanyl-D-glutamyl-6-carboxy-L-lysyl-D-alanyl- D-alanine <=> UMP + Undecaprenyl-diphospho-N-acetylmuramoyl-L-alanyl-D-glutamyl-meso-2-6-diaminopimeloyl-D-alanyl-D-alanine  (cytosol)
   Genes: 390333_._7_._peg_._686

5. UDP-N-acetyl-D-glucosamine:undecaprenyl-diphospho-N-acetylmuramoyl-L-alanyl-gamma-D-glutamyl-meso-2,6-diaminopimeloyl-D-alanyl-D-alanine 4-beta-N-acetylglucosaminlytransferase, EC 2.4.1.227
   UDP-N-acetylglucosamine + Undecaprenyl-diphospho-N-acetylmuramoyl-L-alanyl-D-glutamyl-meso-2-6-diaminopimeloyl-D-alanyl-D-alanine <=> UDP + Undecaprenyl-diphospho-N-acetylmuramoyl--N-acetylglucosamine-L-ala-D-glu-meso-2-6-diaminopimeloyl-D-ala-D-ala  (cytosol)
   Genes: 390333_._7_._peg_._688

6. UDP-N-acetyl-D-glucosamine:N-acetyl-alpha-D-muramyl(oyl-L-Ala-gamma-D-Glu-L-Lys-D-Ala-D-Ala)-diphosphoundecaprenol 4-beta-N-acetylglucosaminlytransferase, EC 2.4.1.227
   UDP-N-acetylglucosamine + MurAc(oyl-L-Ala-D-gamma-Glu-L-Lys-D-Ala-D-Ala)-diphospho- undecaprenol <=> UDP + Undecaprenyl-diphospho-N-acetylmuramoyl-(N-acetylglucosamine)-L-alanyl-gamma-D-glutamyl-L-lysyl-D-alanyl-D-alanine  (cytosol)
   Genes: 390333_._7_._peg_._688

7. Undecaprenyl-diphospho-N-acetylmuramoyl-(N-acetylglucosamine)-L-alanyl-gamma-D-glutamyl-L-lysyl-D-alanyl-D-alanine:ammonia ligase (ADP-forming), EC 6.3.5.-
   ATP + NH3 + Undecaprenyl-diphospho-N-acetylmuramoyl-(N-acetylglucosamine)-L-alanyl-gamma-D-glutamyl-L-lysyl-D-alanyl-D-alanine => ADP + Phosphate + H+ + Undecaprenyl-diphospho-N-acetylmuramoyl-(N-acetylglucosamine)-L-alanyl-D-isoglutaminyl-L-lysyl-D-alanyl-D-alanine  (cytosol)
   Genes: 390333_._7_._peg_._1324